One subsystem of SRR9206305.asm1 (Gibbons-Lab/2021_microbiome_course_data), a genome-scale metabolic model of an organism or community that the file does not name: 58 reactions and 13 genes.
The model file names no subsystems; reactions are grouped by the subsystem or pathway that their identifiers have in BiGG, VMH, KEGG or MetaCyc, so a group may be only a fragment of its pathway.

1. 3 hydroxyacyl CoA dehydratase  3 hydroxynonanoyl CoA
   H2O + Nona 2 enoyl CoA ⇌ 3 Hydroxynonanoyl CoA  (cytosol)
   Genes: k141_175_23

2. 3 hydroxyacyl CoA dehydrogenase  3 oxononaryl CoA
   3 Hydroxynonanoyl CoA + NAD+ → 3 Oxononanoyl CoA + H+ + NADH  (cytosol)
   Genes: k141_234_29

3. 3 hydroxyacyl CoA dehydratase  3 hydroxy 6 acetylthiohexanoyl CoA
   6 acetylthiohex 2 enoyl CoA + H2O ⇌ 3 Hydroxy 6 acetylthiohexanoyl CoA  (cytosol)
   Genes: k141_175_23

4. 3 hydroxyacyl CoA dehydrogenase  3 oxo 6acetylthiohexanoyl CoA
   3 Hydroxy 6 acetylthiohexanoyl CoA + NAD+ → 3 Oxo 6 acetylthiohexanoyl CoA + H+ + NADH  (cytosol)
   Genes: k141_234_29

5. 3 hydroxyacyl CoA dehydratase  3 hydroxy  11Z  octadecenyl CoA
   3 hydroxy 11Z octadecenyl CoA ⇌ H2O + Trans cis octadeca 2 11 dienoyl CoA  (cytosol)
   Genes: k141_175_23

6. Acyl CoA dehydrogenase  vaccenyl CoA
   FAD + Vaccenyl coenzyme A ⇌ FADH2 + Trans cis octadeca 2 11 dienoyl CoA  (cytosol)

7. 3 hydroxyacyl CoA dehydratase  3 hydroxy  7Z  tetradecenyl CoA
   S 3 hydroxy 7Z tetradecenyl CoA ⇌ H2O + Trans cis tetradeca 2 7 dienoyl CoA  (cytosol)
   Genes: k141_175_23

8. 3 hydroxyacyl CoA dehydratase  3 hydroxy  5Z  dodedecenyl CoA
   S 3 hydroxy 5Z dodedecenyl CoA ⇌ Trans cis dodedeca 2 5 dienoyl CoA + H2O  (cytosol)
   Genes: k141_175_23

9. 3 hydroxyacyl CoA dehydratase  3 hydroxy  5Z  tetradecenyl CoA
   3-hydroxy-(5Z)-dodecenoyl-CoA ⇌ H2O + Trans cis tetradeca 2 5 dienoyl CoA  (cytosol)
   Genes: k141_175_23

10. 3 hydroxyacyl CoA dehydratase  3 hydroxy  5Z 8Z  tetradec dienyl CoA
   S 3 hydroxy 5Z 8Z tetradecedienyl CoA ⇌ H2O + Trans cis cis tetradec 2 5 8 trienoyl CoA  (cytosol)
   Genes: k141_175_23

11. 3 hydroxyacyl CoA dehydratase  3 hydroxy  6Z  dodedecenyl CoA
   S 3 hydroxy 6Z dodedecenyl CoA ⇌ Trans cis dodedec 2 6 dienoyl CoA + H2O  (cytosol)
   Genes: k141_175_23

12. 3 hydroxyacyl CoA dehydratase  3 hydroxy  4Z  decenyl CoA
   3 Hydroxy 4Z decenoyl CoA ⇌ 2 trans 4 cis decadienoyl CoA + H2O  (cytosol)
   Genes: k141_175_23

13. Linoleoyl-CoA hydrolase (18:2(9Z,12Z)), EC 3.1.2.2
   H2O + Linoleic coenzyme A → CoA + H+ + Linoleic acid (all cis C18:2) n-6  (cytosol)
   Rhea 40143, 40144; KEGG R08177; MetaNetX MNXR99136

14. Fatty acid  CoA ligase  tetradecenoate, EC 6.2.1.3
   ATP + CoA + Tetradecenoate (n-C14:1) → AMP + Diphosphate + Tetradecenoyl-CoA (n-C14:1CoA)  (cytosol)
   Genes: k141_128_4 or k141_166_48 or k141_211_2 or k141_246_6 or k141_86_5
   MetaNetX MNXR99148

15. Fatty acid CoA ligase  octadecenoate transport via vectoral Co A coupling
   ATP [cytosol] + CoA [cytosol] + H+ [periplasm] + Vaccenic acid [periplasm] → AMP [cytosol] + H+ [cytosol] + Diphosphate [cytosol] + Vaccenyl coenzyme A [cytosol]
   Genes: k141_211_2 or k141_248_80

16. Palmitoyl Coenzyme A Hydrolase
   H2O + Vaccenyl coenzyme A → CoA + H+ + Vaccenic acid  (cytosol)

17. Fatty acid  CoA ligase  hexanoate
   ATP + CoA + Hexanoate (n-C6:0) → AMP + Hexanoyl-CoA (n-C6:0CoA) + Diphosphate  (cytosol)
   Genes: k141_211_2

18. Fatty acid  CoA ligase  heptanoate transport via vectoral Co A coupling
   ATP [cytosol] + CoA [cytosol] + H+ [periplasm] + Heptanoate [periplasm] → AMP [cytosol] + H+ [cytosol] + Heptanoyl-COA [cytosol] + Diphosphate [cytosol]
   Genes: k141_211_2 or k141_248_80

19. Acyl CoA dehydrogenase  heptanoyl CoA
   FAD + Heptanoyl-COA + 2 H+ ⇌ FADH2 + Hep 2 enoyl CoA  (cytosol)

20. 3 hydroxyacyl CoA dehydratase  3 hydroxyheptanoyl CoA
   H2O + Hep 2 enoyl CoA ⇌ 3 Hydroxyheptanoyl CoA  (cytosol)
   Genes: k141_175_23

21. 3 hydroxyacyl CoA dehydrogenase   3 oxoheptaryl CoA
   3 Hydroxyheptanoyl CoA + NAD+ → 3 oxoheptanoyl CoA + H+ + NADH  (cytosol)
   Genes: k141_234_29

22. Acetyl CoA C acyltransferase  3 oxoheptaryl CoA
   3 oxoheptanoyl CoA + CoA → Acetyl-CoA + Pentanoyl-CoA  (cytosol)

23. Fatty acid synthase  n C80   lumped reaction, EC 2.3.1.85
   Acetyl-CoA + 8 H+ + 3 Malonyl CoA + 6 NADPH → 3 CO2 + 4 CoA + 2 H2O + 6 NADP+ + Octanoate (n-C8:0)  (cytosol)
   Genes: k141_248_64
   MetaNetX MNXR99416

24. Fatty acid synthase  n C100, EC 2.3.1.85
   3 H+ + Malonyl CoA + 2 NADPH + Octanoate (n-C8:0) → CO2 + CoA + Decanoate (n-C10:0) + H2O + 2 NADP+  (cytosol)
   Genes: k141_248_64
   MetaNetX MNXR99382

25. Fatty acid synthase  n C120, EC 2.3.1.85
   Decanoate (n-C10:0) + 3 H+ + Malonyl CoA + 2 NADPH → CO2 + CoA + Dodecanoate (n-C12:0) + H2O + 2 NADP+  (cytosol)
   Genes: k141_248_64
   MetaNetX MNXR99386

26. Fatty acid synthase  n C140, EC 2.3.1.85
   Dodecanoate (n-C12:0) + 3 H+ + Malonyl CoA + 2 NADPH → CO2 + CoA + H2O + 2 NADP+ + Tetradecanoate (n-C14:0)  (cytosol)
   Genes: k141_17_3 or k141_248_64
   MetaNetX MNXR99390

27. Fatty acid synthase  n C160, EC 2.3.1.85
   3 H+ + Malonyl CoA + 2 NADPH + Tetradecanoate (n-C14:0) → CO2 + CoA + H2O + Hexadecanoate (n-C16:0) + 2 NADP+  (cytosol)
   Genes: k141_248_64
   MetaNetX MNXR99396

28. Fatty acid synthase  n C180, EC 2.3.1.85
   3 H+ + Hexadecanoate (n-C16:0) + Malonyl CoA + 2 NADPH → CO2 + CoA + H2O + 2 NADP+ + Octadecanoate (n-C18:0)  (cytosol)
   Genes: k141_248_64
   MetaNetX MNXR99402

29. Fatty acid synthase  n C181
   4 H+ + Hexadecanoate (n-C16:0) + Malonyl CoA + 3 NADPH + O2 → CO2 + CoA + 3 H2O + 3 NADP+ + Octadecenoate (n-C18:1)  (cytosol)
   Genes: k141_248_64
   MetaNetX MNXR99406

30. Fatty acid synthase  n C161
   4 H+ + Malonyl CoA + 3 NADPH + O2 + Tetradecanoate (n-C14:0) → CO2 + CoA + 3 H2O + Hexadecenoate (n-C16:1) + 3 NADP+  (cytosol)
   Genes: k141_248_64
   MetaNetX MNXR99400

31. Long-Chain-Fatty-Acid Coenzyme A Ligase
   ATP + CoA + Dodecanoate (n-C12:0) → AMP + Dodecanoyl-CoA (n-C12:0CoA) + Diphosphate  (cytosol)
   Genes: k141_128_4 or k141_166_48 or k141_211_2 or k141_246_6 or k141_86_5

32. Fatty acid CoA thioesterase  pentanoate
   H2O + Pentanoyl-CoA → CoA + H+ + Pentanoate  (cytosol)

33. Fatty acid  CoA ligase  pentanoate
   ATP + CoA + Pentanoate → AMP + Diphosphate + Pentanoyl-CoA  (cytosol)
   Genes: k141_211_2

34. Fatty acid CoA thioesterase  heptanoate
   H2O + Heptanoyl-COA → CoA + H+ + Heptanoate  (cytosol)

35. Acyl-CoA synthetase (7:0)
   ATP + CoA + Heptanoate → AMP + Heptanoyl-COA + Diphosphate  (cytosol)
   Genes: k141_211_2 or k141_246_6

36. Fatty acid  CoA ligase  Phenyl decanoate transport via vectoral Co A coupling
   ATP [cytosol] + CoA [cytosol] + H+ [periplasm] + 10 Phenyldecanoic acid [periplasm] → AMP [cytosol] + H+ [cytosol] + Phenyl Decanoyl CoA Phe C100CoA [cytosol] + Diphosphate [cytosol]
   Genes: k141_211_2 or k141_248_80

37. Acyl CoA dehydrogenase  Phenyldecanoyl CoA
   FAD + Phenyl Decanoyl CoA Phe C100CoA + 2 H+ ⇌ FADH2 + Phenyl deca 2 enoyl CoA  (cytosol)
   Genes: k141_220_31

38. Fatty acid  CoA ligase  Phenyl pentanoate transport via vectoral Co A coupling
   ATP [cytosol] + CoA [cytosol] + H+ [periplasm] + 5 phenylvaleric acid [periplasm] → AMP [cytosol] + H+ [cytosol] + Diphosphate [cytosol] + Phenyl Pentanoyl CoA Phe C50CoA [cytosol]
   Genes: k141_211_2 or k141_248_80

39. Acyl CoA dehydrogenase  Phenylpentanoyl CoA
   FAD + Phenyl Pentanoyl CoA Phe C50CoA + 2 H+ ⇌ FADH2 + Phenyl pent 2 enoyl CoA  (cytosol)
   Genes: k141_220_31

40. Fatty acid  CoA ligase  Phenyl hexanoate transport via vectoral Co A coupling
   ATP [cytosol] + CoA [cytosol] + H+ [periplasm] + 6 Phenylhexanoic acid [periplasm] → AMP [cytosol] + H+ [cytosol] + Phenyl Hexanoyl CoA Phe C160CoA [cytosol] + Diphosphate [cytosol]
   Genes: k141_211_2 or k141_248_80

41. Acyl CoA dehydrogenase  Phenylhexanoyl CoA
   FAD + Phenyl Hexanoyl CoA Phe C160CoA + 2 H+ ⇌ FADH2 + Phenyl hexa 2 enoyl CoA  (cytosol)
   Genes: k141_220_31

42. Fatty acid  CoA ligase  Phenyl heptanoate transport via vectoral Co A coupling
   ATP [cytosol] + CoA [cytosol] + H+ [periplasm] + 7 Phenylheptanoic acid [periplasm] → AMP [cytosol] + H+ [cytosol] + Phenyl Heptanoyl CoA Phe C70CoA [cytosol] + Diphosphate [cytosol]
   Genes: k141_211_2 or k141_248_80

43. Acyl CoA dehydrogenase  Phenylheptanoyl CoA
   FAD + Phenyl Heptanoyl CoA Phe C70CoA + 2 H+ ⇌ FADH2 + Phenyl hepta 2 enoyl CoA  (cytosol)
   Genes: k141_220_31

44. Fatty acid  CoA ligase  Phenyl octanoate transport via vectoral Co A coupling
   ATP [cytosol] + CoA [cytosol] + H+ [periplasm] + 8 Phenyloctanoic acid [periplasm] → AMP [cytosol] + H+ [cytosol] + Phenyl Octanoyl CoA Phe C80CoA [cytosol] + Diphosphate [cytosol]
   Genes: k141_211_2 or k141_248_80

45. Acyl CoA dehydrogenase  Phenyloctanoyl CoA
   FAD + Phenyl Octanoyl CoA Phe C80CoA + 2 H+ ⇌ FADH2 + Phenyl octa 2 enoyl CoA  (cytosol)
   Genes: k141_220_31

46. Fatty acid  CoA ligase  Phenyl nonanoate transport via vectoral Co A coupling
   ATP [cytosol] + CoA [cytosol] + H+ [periplasm] + 9 Phenylnonanoic acid [periplasm] → AMP [cytosol] + H+ [cytosol] + Phenyl nonanoyl CoA Phe C90CoA [cytosol] + Diphosphate [cytosol]
   Genes: k141_211_2 or k141_248_80

47. Acyl CoA dehydrogenase  Phenylnonanoyl CoA
   FAD + Phenyl nonanoyl CoA Phe C90CoA + 2 H+ ⇌ FADH2 + Phenyl nona 2 enoyl CoA  (cytosol)
   Genes: k141_220_31

48. 3 hydroxyacyl CoA dehydrogenase  3 oxo  11Z  octadecenyl CoA
   3 hydroxy 11Z octadecenyl CoA + NAD+ → 3 oxo 11Z octadecenyl CoA + H+ + NADH  (cytosol)
   Genes: k141_234_29

49. Acetyl CoA C acyltransferase  cis hexadec 9 enoyl CoA
   3 oxo 11Z octadecenyl CoA + CoA → Acetyl-CoA + Hexadecenoyl-CoA (n-C16:1CoA)  (cytosol)

50. 3 hydroxyacyl CoA dehydrogenase  3 oxo  7Z  tetradecenyl CoA
   S 3 hydroxy 7Z tetradecenyl CoA + NAD+ → 3 oxo 7Z tetradecenyl CoA + H+ + NADH  (cytosol)
   Genes: k141_234_29

51. 3 hydroxyacyl CoA dehydrogenase  3 oxo  5Z  dodedecenyl CoA
   S 3 hydroxy 5Z dodedecenyl CoA + NAD+ → 3 oxo 5Z dodedecenyl CoA + H+ + NADH  (cytosol)
   Genes: k141_234_29

52. 3 hydroxyacyl CoA dehydrogenase  3 oxo  5Z  tetradecenyl CoA
   3-hydroxy-(5Z)-dodecenoyl-CoA + NAD+ → 3 oxo 5Z tetradecenyl CoA + H+ + NADH  (cytosol)
   Genes: k141_234_29

53. 3 hydroxyacyl CoA dehydrogenase  3 oxo  5Z 8Z  tetradec dienyl CoA
   S 3 hydroxy 5Z 8Z tetradecedienyl CoA + NAD+ → 3 oxo 5Z 8Z tetradec dienyl CoA + H+ + NADH  (cytosol)
   Genes: k141_234_29

54. 3 hydroxyacyl CoA dehydrogenase  3 oxo  6Z  dodedecenyl CoA
   S 3 hydroxy 6Z dodedecenyl CoA + NAD+ → 3 oxo 6Z dodedecenyl CoA + H+ + NADH  (cytosol)
   Genes: k141_234_29

55. 3 hydroxyacyl CoA dehydrogenase  3 oxo  4Z  decenyl CoA
   3 Hydroxy 4Z decenoyl CoA + NAD+ → 3 oxo 4Z decenoyl CoA + H+ + NADH  (cytosol)
   Genes: k141_234_29

56. Malonyl-CoA Decarboxylase cytoplasmic, EC 4.1.1.9
   H+ + Malonyl CoA → Acetyl-CoA + CO2  (cytosol)
   Genes: k141_173_74 and k141_39_29
   Rhea 18781, 18782; KEGG R00233; MetaNetX MNXR101412

57. Fatty acid CoA thioesterase  nonanoate
   H2O + Nonanoyl CoA → CoA + H+ + Nonanoate  (cytosol)

58. Fatty acid  CoA ligase  nonanoic acid
   ATP + CoA + Nonanoate → AMP + Nonanoyl CoA + Diphosphate  (cytosol)
   Genes: k141_211_2

Genes: k141_220_31, k141_175_23, k141_128_4, k141_166_48, k141_211_2, k141_246_6, k141_86_5, k141_248_80, k141_248_64, k141_17_3, k141_234_29, k141_173_74, k141_39_29

Subsystem: Fatty Acid Metabolism